Pentose and glucuronate interconversions in Gordonibacter pamelaeae
Subsystem of 471189.9 (emmamglass/ProbioticsAndWomensHealth), a genome-scale metabolic model of Gordonibacter pamelaeae. It holds 4 reactions and 5 genes.
The model file names no subsystems; reactions are grouped by the subsystem or pathway that their identifiers have in BiGG, VMH, KEGG or MetaCyc, so a group may be only a fragment of its pathway.
Gene identifiers with a prefix, such as gpa:GPA_02080, appear to be sequence matches in KEGG and can belong to other species.

1. 2,5-dioxopentanoate:NADP+ 5-oxidoreductase (rxn00196_c), EC 1.2.1.26, 1.2.1.3
   2,5-Dioxopentanoate + H2O + NADP <-> 2-Oxoglutarate + NADPH + 2 H+  (cytosol)
   Genes: gpa:GPA_02080 or gpa:GPA_08070

2. 2-Dehydro-3-Deoxy-D-Pentonate Glycolaldehyde-Lyase (Pyruvate-Forming) (rxn01306_c), EC 4.1.2.28
   2-Dehydro-3-deoxy-D-xylonate <-> Glycolaldehyde + Pyruvate  (cytosol)
   Genes: evi:Echvi_1276

3. L-Xylulose 1-Phosphate Glycolaldehyde-Lyase (Glycerone-Phosphate-Forming) (rxn01308_c), EC 4.1.2.19
   L-Xylulose 1-phosphate <-> Glycerone-phosphate + Glycolaldehyde  (cytosol)
   Genes: ele:Elen_1116

4. GALU (rxn38117_c), EC 2.7.7.9
   UTP + Glucose-1-phosphate <-> PPi + UDP-glucose  (cytosol)
   Genes: gpa:GPA_08430

Genes: gpa:GPA_02080, gpa:GPA_08070, evi:Echvi_1276, ele:Elen_1116, gpa:GPA_08430